Valine, leucine and isoleucine degradation in Streptococcus pyogenes STAB902
Subsystem of 1437007.3 (emmamglass/Bacterial_Pathogens_GENRE_Database), a genome-scale metabolic model of Streptococcus pyogenes STAB902. It holds 12 reactions and 3 genes.
The model file names no subsystems; reactions are grouped by the subsystem or pathway that their identifiers have in BiGG, VMH, KEGG or MetaCyc, so a group may be only a fragment of its pathway.
Identifiers like spg:SpyM3_0626 are KEGG genes, often of other species, which seem to stand in for this genome's matching genes.

1. Valine Transaminase (rxn38055_c), EC 2.6.1.42, 2.6.1.6
   L-Valine + 2-Oxoglutarate <=> 3-Methyl-2-oxobutanoate + L-Glutamate  (cytosol)
   Genes: spg:SpyM3_0626

2. Isoleucine Transaminase (rxn38053_c), EC 2.6.1.42
   L-Isoleucine + 2-Oxoglutarate <=> 3MOP + L-Glutamate  (cytosol)
   Genes: spg:SpyM3_0626

3. BRANCHED-CHAINAMINOTRANSFERLEU-RXN (rxn38054_c), EC 2.6.1.42, 2.6.1.6, 2.6.1.67
   L-Leucine + 2-Oxoglutarate <=> 4MOP + L-Glutamate  (cytosol)
   Genes: spg:SpyM3_0626

4. 3-methyl-2-oxobutanoate dehydrogenase, 4-Methyl-2-oxopentanoate transforming (rxn35554_c), EC 1.2.4.4
   TPP + H+ + 4MOP <=> 3-Methyl-1-hydroxybutyl-TPP + CO2  (cytosol)
   Genes: phm:PSMK_10410

5. rxn07433 (rxn07433_c), EC 1.2.4.4
   Lipoamide + 3-Methyl-1-hydroxybutyl-TPP <=> S-(3-Methylbutanoyl)-dihydrolipoamide-E + TPP + H+  (cytosol)
   Genes: phm:PSMK_10410

6. rxn07435 (rxn07435_c), EC 1.2.4.4
   2-Methyl-1-hydroxybutyl-TPP + Lipoamide <=> S-(2-Methylbutanoyl)-dihydrolipoamide-E + TPP + H+  (cytosol)
   Genes: phm:PSMK_10410

7. 3-methyl-2-oxobutanoate dehydrogenase, 3-Methyl-2-oxopentanoate transforming (rxn35553_c), EC 1.2.4.4
   TPP + H+ + 3MOP <=> CO2 + 2-Methyl-1-hydroxybutyl-TPP  (cytosol)
   Genes: phm:PSMK_10410

8. 3-methyl-2-oxobutanoate dehydrogenase, 2-Methyl-1-hydroxypropyl-ThPP transforming (rxn35551_c), EC 1.2.4.4
   2-Methyl-1-hydroxypropyl-TPP + Lipoamide <=> TPP + S-(2-Methylpropionyl)-dihydrolipoamide  (cytosol)
   Genes: phm:PSMK_10410

9. 3-methyl-2-oxobutanoate dehydrogenase (rxn35549_c), EC 1.2.4.4
   TPP + H+ + 3-Methyl-2-oxobutanoate <=> CO2 + 2-Methyl-1-hydroxypropyl-TPP  (cytosol)
   Genes: phm:PSMK_10410

10. (S)-3-Hydroxyisobutyryl-CoA hydro-lyase (rxn02949_c), EC 4.2.1.17
   Methacrylyl-CoA + H2O <=> (S)-3-Hydroxyisobutyryl-CoA  (cytosol)
   Genes: dex:HWD60_13890

11. Enoyl-Coa Hydratase, 3-Hydroxyisovaleryl-Coa Forming (rxn35541_c), EC 4.2.1.17
   Dimethylacryloyl-CoA + H2O <=> 3-Hydroxyisovaleryl-CoA  (cytosol)
   Genes: dex:HWD60_13890

12. Unsaturated Acyl-Coa Hydratase (rxn37861_c), EC 4.2.1.17
   2-methyl-3-hydroxy-butyryl-CoA <=> Tiglyl-CoA + H2O  (cytosol)
   Genes: dex:HWD60_13890